Methylococcus_capsulatus_Bath-GEM_v1.0 (Riemer1818/cattlelyst_models_2021): genome-scale metabolic model of Methylococcus capsulatus str. Bath
File iMcBath_NH4.xml in the GitHub repository Riemer1818/cattlelyst_models_2021.

The model has 913 reactions, 879 metabolites and 675 genes. Metabolites by compartment: cytosol 765, periplasm 58, extracellular 54, inner membrane 2.
The model file names no subsystems; reactions are grouped by the subsystem or pathway that their identifiers have in BiGG, VMH, KEGG or MetaCyc, so a group may be only a fragment of its pathway.

Subsystems (reactions, genes):
- Cofactor and Prosthetic Group Biosynthesis: 105, 98
- Cell Envelope Biosynthesis: 66, 36
- Exchange and demand reactions: 60, 0
- Nucleotide Salvage Pathway: 52, 27
- Lipopolysaccharide Biosynthesis / Recycling: 41, 12
- Transport, Outer Membrane Porin: 33, 0
- Inorganic Ion Transport and Metabolism: 30, 44
- Arginine and proline metabolism: 27, 22
- Transport, Inner Membrane: 23, 20
- Purine and Pyrimidine Biosynthesis: 19, 21
- Glycolysis / Gluconeogenesis: 19, 23
- Reactions with no subsystem: 18, 24
- tRNA charging: 18, 21
- Alternate Carbon Metabolism: 16, 15
- Tyrosine, Tryptophan, and Phenylalanine Metabolism: 16, 16
- Transport: 16, 21
- Cysteine Metabolism: 15, 16
- Valine, leucine, and isoleucine metabolism: 15, 11
- Citric Acid Cycle: 13, 13
- Pentose phosphate pathway: 13, 14
- Methionine Metabolism: 12, 11
- Threonine and Lysine Metabolism: 12, 11
- Folate Metabolism: 11, 12
- Histidine metabolism: 11, 13
- Glycerophospholipid metabolism: 10, 8
- Vitamins and Cofactor Biosynthesis: 9, 8
- Methane metabolism: 9, 42
- Alanine and Aspartate Metabolism: 8, 11
- Oxidative Phosphorylation: 8, 30
- Pyruvate metabolism: 7, 14
- Nitrogen metabolism: 7, 11
- Glycine, serine and threonine metabolism: 7, 10
- Folate biosynthesis: 6, 4
- Glycine and Serine Metabolism: 6, 7
- Phenylalanine, tyrosine and tryptophan biosynthesis: 6, 6
- Transport, periplasmatic: 6, 1
- Nucleotides: 6, 11
- Porphyrin and chlorophyll metabolism: 6, 7
- Glutamate metabolism: 6, 10
- Intracellular source/sink: 6, 0
- Fatty acid biosynthesis: 5, 7
- Amino Acid Metabolism: 5, 8
- Biosynthesis of steroids: 5, 3
- Valine, leucine and isoleucine biosynthesis: 5, 2
- Membrane Lipid Metabolism: 4, 9
- Purine metabolism: 4, 7
- One carbon pool by folate: 4, 4
- Nicotinate and nicotinamide metabolism: 4, 3
- Riboflavin metabolism: 3, 3
- Glycerolipid metabolism: 3, 6
- Transport, Outer Membrane: 3, 0
- Intracellular demand: 3, 0
- Fructose and mannose metabolism: 3, 3
- Glyoxylate Metabolism: 3, 5
- Inositol phosphate metabolism: 3, 2
- NAD Metabolism: 3, 5
- Starch and sucrose metabolism: 3, 3
- Biosynthesis of unsaturated fatty acids: 2, 2
- Cysteine and methionine metabolism: 2, 2
- Carbohydrate Metabolism: 2, 3
- Vitamins & Cofactor Biosynthesis: 2, 3
- Pantothenate and CoA biosynthesis: 2, 1
- Butanoate metabolism: 2, 7
- Photosynthesis: 2, 14
- C5-Branched dibasic acid metabolism: 2, 3
- Transport, extracellular: 2, 0
- Glyoxylate and dicarboxylate metabolism: 2, 5
- Cholesterol metabolism: 2, 1
- Fatty acid activation: 2, 2
- Carbon fixation: 2, 3
- Methylglyoxal Metabolism: 2, 2
- Sterol Metabolism: 2, 1
- Anaplerotic Reactions: 2, 3
- TCA cycle: 2, 5
- Central Metabolism: 2, 3
- Steroid biosynthesis: 2, 1
- Peptidoglycan Metabolism: 2, 2
- Tyrosine metabolism: 1, 1
- Pyruvate Met: 1, 1
- Aminosugars metabolism: 1, 1
- Stickland Reaction: 1, 1
- Redox Metabolism: 1, 0
- Biomass and maintenance functions: 1, 0
- Biotin metabolism: 1, 1
- Stilbene, coumarine and lignin biosynthesis: 1, 1
- Cofactor and Prosthetic Group Biosynthesis, Porphyrin and Chlorophyll Metabolism: 1, 1
- Pyrimidine metabolism: 1, 1
- Pyrimidine Biosynthesis: 1, 2
- Terpenoid backbone biosynthesis: 1, 1
- Phylloquinone biosynthesis: 1, 1
- D-arg and D-orn metabolism: 1, 1
- CoA Catabolism: 1, 1
- Fatty Acid Degradation: 1, 2
- Glutathione metabolism: 1, 1
- Glycine, serine, alanine, and threonine metabolism: 1, 1
- Lipopolysaccharide biosynthesis: 1, 1
- Propanoate metabolism: 1, 1
- Valine, leucine and isoleucine degradation: 1, 1
- Energy Metabolism: 1, 3
- Arginine and proline metabolism;Urea cycle and metabolism of amino groups: 1, 0
- Cofactor biosynthesis: Vitamin B12: 1, 1
- Glycolysis / Gluconeogenesis;Alanine and aspartate metabolism: 1, 6
- sedoheptulose bisphosphate bypass: 1, 1
- Phenylalanine metabolism: 1, 2
- Thiamine metabolism: 1, 1
- CoA Biosynthesis: 1, 1
- Purine synthesis: 1, 1
- Calvin cycle/Pentose phosphate pathway: 1, 1
- Tetrahydrobiopterin: 1, 1
- Selenoamino acid metabolism: 1, 2
- Urea cycle/amino group metabolism: 1, 2
- Vitamin B12 metabolism: 1, 0
- Transport, ABC system: 1, 1

Biomass reaction BIOMASS_REACTION: 3e-06 2-dehydro-3-deoxy-6-phosphonato-D-gluconate(3-) [cytosol] + 0.006 2-phospho-D-glycerate [cytosol] + 0.00015 6-phosphonatooxy-D-gluconate [cytosol] + 0.0001 acetyl-CoA(4-) [cytosol] + 6e-08 adenosylcobalamin [cytosol] + 0.576 L-alanine zwitterion [cytosol] + 0.00022 S-adenosyl-L-methionine [cytosol] + 0.254 L-argininium(1+) [cytosol] + 0.119 L-asparagine zwitterion [cytosol] + 0.468 L-aspartate(1-) [cytosol] + 23.1119 ATP [cytosol] + 0.0698638 Ca(2+) [cytosol] + 0.001 citrate [cytosol] + 0.214386 Cl(-) [cytosol] + 3.15904e-06 Cardiolipin [cytosol] + 0.00022 CoA [cytosol] + 5.769e-05 Co(2+) [cytosol] + 0.002 Core oligosaccharide lipid A [extracellular] + 0.00186552 Cyclopropaneoctanoic acid 2-hexyl [cytosol] + 0.0442589 CTP(3-) [cytosol] + 0.00151072 Cu2+ [cytosol] + 0.038 L-cysteine zwitterion [cytosol] + 0.00866366 dATP [cytosol] + 0.0157182 dCTP(3-) [cytosol] + 0.0144679 dGTP(3-) [cytosol] + 0.0128285 hopan-22-ol [cytosol] + 0.00882698 dTTP(3-) [cytosol] + 0.003 beta-D-fructofuranose 6-phosphate(2-) [cytosol] + 0.00022 FAD [cytosol] + 0.001 D-fructofuranose 1,6-bisphosphate(4-) [cytosol] + 0.0059 Fe(2+) [cytosol] + 0.00022 flavin mononucleotide [cytosol] + 0.00022 FMNH2 [cytosol] + 0.001 fumarate(2-) [cytosol] + 0.003 D-glyceraldehyde 3-phosphate [cytosol] + 0.002 beta-D-glucose 6-phosphate(2-) [cytosol] + 0.249778 D-glucopyranose [cytosol] + 0.15 L-glutamine zwitterion [cytosol] + 0.519 L-glutamate [cytosol] + 0.484 glycine [cytosol] + 0.001 D-glycerate [cytosol] + 0.00022 glutathione [cytosol] + 0.0408467 GTP [cytosol] + 17.7758 H2O [cytosol] + 0.0155899 palmitate [cytosol] + 0.104 L-histidine zwitterion [cytosol] + 0.00179858 Heptadecanoate C170 [cytosol] + 0.242 L-isoleucine zwitterion [cytosol] + 0.00016652 myo-inositol [cytosol] + 0.176478 K(+) [cytosol] + 0.00515564 lanosterol [cytosol] + 0.415 L-leucine zwitterion [cytosol] + 0.277 L-lysinium(1+) [cytosol] + 0.004 (S)-malate [cytosol] + 0.13 L-methionine zwitterion [cytosol] + 0.123431 Mg(2+) [cytosol] + 1.8e-05 Manganese(2+) [cytosol] + 0.0391478 Na(+) [cytosol] + 0.00106469 nicotinate [cytosol] + 0.002 NAD(+) [cytosol] + 0.002 NADH(2-) [cytosol] + 0.001 NADP(+) [cytosol] + 0.001 NADPH [cytosol] + 3.4e-05 Nickel [cytosol] + 8.548e-05 stearate [cytosol] + 0.00014349 Octadecenoate (n-C18:1) [cytosol] + 9.37385e-06 Phosphatidylcholine [cytosol] + 9.13426e-05 Phosphatidylethanolamin [cytosol] + 0.005 phosphoenolpyruvate [cytosol] + 0.053 peptido_MC [cytosol] + 1.53808e-05 Phosphatidylglycerol [cytosol] + 0.185 L-phenylalanine [cytosol] + 0.00022 heme b [cytosol] + 0.248 L-proline [cytosol] + 0.00023422 Pentadecanoate C150 [cytosol] + 0.015 pyruvate [cytosol] + 0.00022 Ubiquinol-8 [inner membrane] + 0.00019396 riboflavin [cytosol] + 0.001 D-ribulose 5-phosphate(2-) [cytosol] + 0.246 L-serine [cytosol] + 0.0133912 squalene [cytosol] + 0.002 succinate(2-) [cytosol] + 2.865e-05 Thiamine diphosphate [cytosol] + 0.271 L-threonine zwitterion [cytosol] + 0.093 L-tryptophan zwitterion [cytosol] + 0.0014565 Tetradecanoate (n-C14:0) [cytosol] + 0.00017921 Tetradecenoate (n-C14:1) [cytosol] + 0.132 L-tyrosine zwitterion [cytosol] + 0.0256077 UTP (3-) [cytosol] + 0.36 L-valine zwitterion [cytosol] + 0.001 Zinc [cytosol] => 23.0874 ADP [cytosol] + 23.0874 H(+) [cytosol] + 22.8874 phosphate [cytosol] + 0.182825 diphosphate(3-) [cytosol]